# Cardiolipin Biosynthesis CL(8:0/13:0/a-17:0/a-17:0) (SMP0671094)

Organism: Rattus norvegicus
Category: Metabolite Pathway / Metabolic
Propagated by homology from SMP0228714

## Summary
Cardiolipin (CL) is an important component of the inner mitochondrial membrane where it constitutes about 20% of the total lipid composition. It is essential for the optimal function of numerous enzymes that are involved in mitochondrial energy metabolism (Wikipedia). Cardiolipin biosynthesis occurs mainly in the mitochondria, but there also exists an alternative synthesis route for CDP-diacylglycerol that takes place in the endoplasmic reticulum. This second route may supplement this pathway. All membrane-localized enzymes are coloured dark green in the image. First, dihydroxyacetone phosphate (or glycerone phosphate) from glycolysis is used by the cytosolic enzyme glycerol-3-phosphate dehydrogenase [NAD(+)] to synthesize sn-glycerol 3-phosphate. Second, the mitochondrial outer membrane enzyme glycerol-3-phosphate acyltransferase esterifies an acyl-group to the sn-1 position of sn-glycerol 3-phosphate to form 1-acyl-sn-glycerol 3-phosphate (lysophosphatidic acid or LPA). Third, the enzyme 1-acyl-sn-glycerol-3-phosphate acyltransferase converts LPA into phosphatidic acid (PA or 1,2-diacyl-sn-glycerol 3-phosphate) by esterifying an acyl-group to the sn-2 position of the glycerol backbone. PA is then transferred to the inner mitochondrial membrane to continue cardiolipin synthesis. Fourth, magnesium-dependent phosphatidate cytidylyltransferase catalyzes the conversion of PA into CDP-diacylglycerol. Fifth, CDP-diacylglycerol--glycerol-3-phosphate 3-phosphatidyltransferase synthesizes phosphatidylglycerophosphate (PGP). Sixth, phosphatidylglycerophosphatase and protein-tyrosine phosphatase dephosphorylates PGP to form phosphatidylglycerol (PG). Last, cardiolipin synthase catalyzes the synthesis of cardiolipin by transferring a phosphatidyl group from a second CDP-diacylglycerol to PG. It requires a divalent metal cation cofactor.

## References
PMID 15057822, PMID 22673903, PMID 15489334, PMID 15632090